One subsystem of EMBL GEMs Prevotella buccae ATCC 33574, a genome-scale metabolic model of Prevotella buccae ATCC 33574: 9 reactions and 4 genes.
The model file names no subsystems; reactions are grouped by the subsystem or pathway that their identifiers have in BiGG, VMH, KEGG or MetaCyc, so a group may be only a fragment of its pathway.

- Fe-enterobactin [extracellular space] + H+ [periplasm] -> H+ [cytosol] + Fe-enterobactin [periplasm]. Fe-enterobactin transport via ton system (extracellular), no gene assigned.
- Guanine [extracellular space] <-> Guanine [periplasm]. Guanine transport via diffusion (extracellular to periplasm), encoded by HMPREF6485_RS04840 [WP_036926663_1].
- KDO(2)-lipid IV(A) [periplasm] -> KDO(2)-lipid IV(A) [extracellular space]. KDO(2)-lipid IV A transport via vector (periplasm to extracellular), no gene assigned.
- Oxalate [extracellular space] <-> Oxalate [periplasm]. Oxalate:Formate antiporter (extracellular to periplasm), encoded by HMPREF6485_RS04840 [WP_036926663_1].
- Toluene [extracellular space] <-> Toluene [periplasm]. Toluene  outer membrane porin transport, encoded by HMPREF6485_RS04840 [WP_036926663_1].
- Novobiocin [extracellular space] <-> Novobiocin [periplasm]. Novobiocin transport via diffusion (extracellular to periplasm), spontaneous (no gene).
- H+ [periplasm] + Novobiocin [periplasm] -> H+ [cytosol] + Novobiocin [extracellular space]. Novobiocin transport via TolC system, encoded by HMPREF6485_RS11685 [WP_004342353_1] and HMPREF6485_RS00260 [WP_004343958_1] and HMPREF6485_RS00265 [WP_004343959_1].
- Rifampin [extracellular space] <-> Rifampin [periplasm]. Rifampin transport via diffusion (extracellular to periplasm), spontaneous (no gene).
- H+ [periplasm] + Rifampin [periplasm] -> H+ [cytosol] + Rifampin [extracellular space]. Rifampin transport via TolC system, encoded by HMPREF6485_RS11685 [WP_004342353_1] and HMPREF6485_RS00260 [WP_004343958_1] and HMPREF6485_RS00265 [WP_004343959_1].

Subsystem: Transport, Outer Membrane